One subsystem of AGORA2 Escherichia coli J53, a genome-scale metabolic model of Escherichia coli J53, version 2.01: 11 reactions and 25 genes.

- L-cysteinylglycine + H2O => L-cysteine + Glycine in the cytosol. Alanyl Aminopeptidase (Cys-Gly) (EC 3.4.11.1, 3.4.11.2, 3.4.11.23, 3.4.13.-, 3.4.13.18), encoded by (WP_001018194.1 or WP_071590454.1 or OQE_RS03410) or OQE_RS02385 or OQE_RS14220 or OQE_RS07470 or OQE_RS03100 or OQE_RS06955 or (OQE_RS14865 or WP_000133592.1) or (OQE_RS04550 or OQE_RS06955).
- ATP + L-cysteine + L-glutamate => ADP + gamma-L-Glutamyl-L-cysteine + H+ + phosphate in the cytosol. Gamma-Glutamylcysteine Synthetase (EC 6.3.2.2), encoded by WP_000611804.1 or OQE_RS15560 or WP_001130654.1.
- ATP + gamma-L-Glutamyl-L-cysteine + Glycine => ADP + Reduced glutathione + H+ + phosphate in the cytosol. Glutathione Synthetase (EC 6.3.2.3), encoded by WP_000593273.1 or OQE_RS16770.
- 15(S)-HPETE(1-) + 2 Reduced glutathione <=> Oxidized glutathione + H2O + (15S)-15-Hydroxy-5,8,11-cis-13-trans-eicosatetraenoate in the cytosol. Glutathione: 15-HPETE oxidoreductase, encoded by WP_001154168.1 or OQE_RS10990.
- 2 Reduced glutathione + NADP+ <=> Oxidized glutathione + H+ + NADPH in the cytosol. glutathione disulfide reductase (EC 1.8.1.7), encoded by WP_000160816.1 or OQE_RS19385.
- 2 Reduced glutathione + Hydrogen peroxide => Oxidized glutathione + 2 H2O in the cytosol. Glutathione Peroxidase (EC 1.11.1.9), encoded by (WP_001154168.1 or OQE_RS10990) or (WP_001154168.1 or OQE_RS10990).
- 5-oxoprolinate + ATP + 2 H2O => ADP + L-glutamate + H+ + phosphate in the cytosol. 5-Oxoproline Amidohydrolase (ATP-Hydrolysing) (Ir) (EC 3.5.2.9), encoded by OQE_RS16730 or WP_000105566.1.
- L-3-Cyanoalanine + L-glutamate + H+ <=> gamma-Glutamyl-beta-cyanoalanine + H2O in the cytosol. (5-Glutamyl)-peptide:amino-acid 5-glutamyltransferase (EC 2.3.2.2), encoded by WP_000595082.1 or OQE_RS19135.
- L-3-Cyanoalanine + L-glutamate + 2 H+ => gamma-Glutamyl-3-aminopropiononitrile + CO2 + H2O in the cytosol. (5-Glutamyl)-peptide:amino-acid 5-glutamyltransferase (EC 2.3.2.2), encoded by WP_000595082.1 or OQE_RS19135.
- L-cysteinylglycine + L-glutamate => Reduced glutathione + H2O in the cytosol. Gamma-glutamyltransferase (EC 2.3.2.2), encoded by OQE_RS19135 or WP_000595082.1.
- N1,N8-Bis(glutathionyl)spermidine + Hydroperoxide <=> H2O + ROH + Trypanothione disulfide in the cytosol. trypanothione:hydroperoxide oxidoreductase, encoded by WP_001068682.1.

Genes: WP_000595082.1, OQE_RS19135, WP_001018194.1, WP_071590454.1, OQE_RS03410, OQE_RS02385, OQE_RS14220, OQE_RS07470, OQE_RS03100, OQE_RS06955, OQE_RS14865, WP_000133592.1, OQE_RS04550, WP_000611804.1, OQE_RS15560, WP_001130654.1, WP_001154168.1, OQE_RS10990, WP_000160816.1, OQE_RS19385, WP_000593273.1, OQE_RS16770, OQE_RS16730, WP_000105566.1, WP_001068682.1

Subsystem: Glutathione metabolism